One subsystem of AGORA 1.03 Haemophilus haemolyticus M19501, a genome-scale metabolic model of Haemophilus haemolyticus M19501: 15 reactions and 14 genes.

1. 3,4-Dihydroxy-2-butanone-4-phosphate synthase, EC 4.1.99.12
   D-ribulose 5-phosphate(2-) -> 3,4-dihydroxy-2-butanone 4-phosphate + Formate + proton  (cytosol)
   Genes: 1028803.3.peg.1669

2. riboflavin synthase, EC 2.5.1.78, 2.5.1.9
   4-(1-D-Ribitylamino)-5-aminouracil + 3,4-dihydroxy-2-butanone 4-phosphate -> 6,7-Dimethyl-8-(1-D-ribityl)lumazine + 2 Water + hydrogenphosphate  (cytosol)
   Genes: 1028803.3.peg.1048

3. riboflavin synthase, EC 2.5.1.9
   2 6,7-Dimethyl-8-(1-D-ribityl)lumazine -> 4-(1-D-Ribitylamino)-5-aminouracil + Riboflavin  (cytosol)
   Genes: 1028803.3.peg.1536

4. flavin reductase (NAD), EC 1.5.1.36, 1.5.1.41
   proton + Nicotinamide adenine dinucleotide - reduced + Riboflavin -> Nicotinamide adenine dinucleotide + Reduced riboflavin  (cytosol)
   Genes: g.23309.CDS.901

5. Riboflavin Kinase, EC 2.7.1.26
   ATP + Riboflavin -> ADP + FMN + proton  (cytosol)
   Genes: 1028803.3.peg.609

6. FMN Adenylyltransferase, EC 2.7.7.2
   ATP + FMN + proton -> Flavin adenine dinucleotide oxidized + Diphosphate  (cytosol)
   Genes: 1028803.3.peg.609

7. Ferroxidase, EC 1.16.3.1
   4 Fe2+ + 4 proton + O2 -> 4 Fe3+ + 2 Water  (cytosol)
   Genes: g.23309.CDS.1542

8. GTP cyclohydrolase II
   GTP + 3 Water -> 2,5-Diamino-6-hydroxy-4-(5-phosphoribosylamino)-pyrimidine + Formate + 2 proton + Diphosphate  (cytosol)
   Genes: g.23309.CDS.919

9. diaminohydroxyphosphoribosylaminopyrimidine deaminase
   2,5-Diamino-6-hydroxy-4-(5-phosphoribosylamino)-pyrimidine + Water + proton -> 5-Amino-6-(5-phosphoribosylamino)uracil + Ammonium  (cytosol)
   Genes: g.23309.CDS.871 and g.23309.CDS.871

10. 5-amino-6-(5-phosphoribosylamino)uracil reductase, EC 1.1.1.193
   5-Amino-6-(5-phosphoribosylamino)uracil + proton + Nicotinamide adenine dinucleotide phosphate - reduced -> 5-Amino-6-(5-phosphoribitylamino)uracil + Nicotinamide adenine dinucleotide phosphate  (cytosol)
   Genes: 1028803.3.peg.883

11. pyrimidine phosphatase, EC 3.1.3.-, 3.1.3.104
   5-Amino-6-(5-phosphoribitylamino)uracil + Water -> 4-(1-D-Ribitylamino)-5-aminouracil + hydrogenphosphate  (cytosol)
   Genes: unknown gene

12. GTP cyclohydrolase II (25drapp), EC 3.5.4.25
   GTP + 3 Water -> 2,5-Diamino-6-(ribosylamino)-4-(3H)-pyrimidinone 5-phosphate + Formate + 2 proton + Diphosphate  (cytosol)
   Genes: 1028803.3.peg.416

13. diaminohydroxyphosphoribosylaminopryrimidine deaminase (25drapp), EC 3.5.4.26
   2,5-Diamino-6-(ribosylamino)-4-(3H)-pyrimidinone 5-phosphate + Water + proton -> 5-Amino-6-(5-phosphoribosylamino)uracil + Ammonium  (cytosol)
   Genes: 1028803.3.peg.883

14. GTP diphosphokinase, EC 2.7.6.5
   ATP + GTP -> AMP + Guanosine 3-diphosphate 5-triphosphate + proton  (cytosol)
   Genes: g.23309.CDS.1573 or g.23309.CDS.815

15. 5-Nucleotidase (dTMP), EC 3.1.3.35, 3.1.3.5, 3.1.3.89
   Water + NMN -> hydrogenphosphate + N-Ribosylnicotinamide  (cytosol)
   Genes: g.23309.CDS.15 or g.23309.CDS.612

Subsystem: Vitamin B2 metabolism